One subsystem of EMBL GEMs Bacillus amyloliquefaciens DSM 7, a genome-scale metabolic model of Bacillus amyloliquefaciens DSM 7: 14 reactions and 18 genes.
The model file names no subsystems; reactions are grouped by the subsystem or pathway that their identifiers have in BiGG, VMH, KEGG or MetaCyc, so a group may be only a fragment of its pathway.

1. Aspartate kinase, EC 2.7.2.4
   L-Aspartate + ATP ⇌ 4-Phospho-L-aspartate + ADP  (cytosol)
   Genes: WP_013351007.1 or WP_013352302.1 or WP_013353102.1

2. Aspartate-semialdehyde dehydrogenase, EC 1.2.1.11
   L-Aspartate 4-semialdehyde + Nicotinamide adenine dinucleotide phosphate + Phosphate ⇌ 4-Phospho-L-aspartate + H+ + Nicotinamide adenine dinucleotide phosphate - reduced  (cytosol)
   Genes: WP_013352301.1

3. L-allo-threonine dehydrogenase, EC 1.1.1.381
   L-Allo-threonine + Nicotinamide adenine dinucleotide phosphate ⇌ L-2-Amino-3-oxobutanoate + H+ + Nicotinamide adenine dinucleotide phosphate - reduced  (cytosol)
   Genes: WP_013352776.1 or WP_013353553.1

4. Homoserine dehydrogenase (NADPH), EC 1.1.1.3
   L-Homoserine + Nicotinamide adenine dinucleotide phosphate ⇌ L-Aspartate 4-semialdehyde + H+ + Nicotinamide adenine dinucleotide phosphate - reduced  (cytosol)
   Genes: WP_013353452.1

5. Dihydrodipicolinate synthase
   L-Aspartate 4-semialdehyde + Pyruvate → 2,3-Dihydrodipicolinate + H+ + 2 H2O  (cytosol)
   Genes: dapA

6. Dihydrodipicolinate reductase (NADPH), EC 1.3.1.26
   2,3-Dihydrodipicolinate + H+ + Nicotinamide adenine dinucleotide phosphate - reduced → Nicotinamide adenine dinucleotide phosphate + 2,3,4,5-Tetrahydrodipicolinate  (cytosol)
   Genes: WP_013352662.1

7. Tetrahydrodipicolinate succinylase, EC 2.3.1.117
   H2O + Succinyl-CoA + 2,3,4,5-Tetrahydrodipicolinate → Coenzyme A + N-Succinyl-2-L-amino-6-oxoheptanedioate  (cytosol)
   Genes: WP_013353682.1 or WP_013353743.1

8. Succinyldiaminopimelate transaminase, EC 2.6.1.17
   2-Oxoglutarate + N-Succinyl-LL-2,6-diaminoheptanedioate ⇌ L-Glutamate + N-Succinyl-2-L-amino-6-oxoheptanedioate  (cytosol)

9. Homoserine kinase, EC 2.7.1.39
   ATP + L-Homoserine → ADP + H+ + O-Phospho-L-homoserine  (cytosol)
   Genes: WP_013353450.1

10. Threonine synthase, EC 4.2.3.1
   H2O + O-Phospho-L-homoserine → Phosphate + L-Threonine  (cytosol)
   Genes: WP_014470982.1

11. Succinyl-diaminopimelate desuccinylase, EC 3.5.1.18
   H2O + N-Succinyl-LL-2,6-diaminoheptanedioate → LL-2,6-Diaminoheptanedioate + Succinate  (cytosol)
   Genes: WP_013352571.1 or WP_013353230.1

12. Diaminopimelate epimerase, EC 5.1.1.7
   LL-2,6-Diaminoheptanedioate ⇌ Meso-2,6-Diaminoheptanedioate  (cytosol)
   Genes: WP_013353445.1

13. Diaminopimelate decarboxylase, EC 4.1.1.20
   Meso-2,6-Diaminoheptanedioate + H+ → CO2 + L-Lysine  (cytosol)
   Genes: WP_013352739.1

14. Lysine decarboxylase, EC 4.1.1.18
   H+ + L-Lysine → 1,5-Diaminopentane + CO2  (cytosol)
   Genes: WP_013350743.1

Genes: WP_013352301.1, WP_013351007.1, WP_013352302.1, WP_013353102.1, WP_013352776.1, WP_013353553.1, WP_013352739.1, WP_013353445.1, WP_013352662.1, dapA, WP_013353452.1, WP_013353450.1, WP_013350743.1, WP_013352571.1, WP_013353230.1, WP_013353682.1, WP_013353743.1, WP_014470982.1

Subsystem: Threonine and Lysine Metabolism